# Phosphatidylcholine Biosynthesis PC(22:4(7Z,10Z,13Z,16Z)/20:3(8Z,11Z,14Z)) (PW132895)

Organism: Mus musculus
Category: Metabolic
Propagated by homology from PW015769

## Summary
Phosphatidylcholines (PC) are a class of phospholipids that incorporate a phosphocholine headgroup into a diacylglycerol backbone. They are the most abundant phospholipid in eukaryotic cell membranes and has both structural and signalling roles. In eukaryotes, there exist two phosphatidylcholine biosynthesis pathways: the Kennedy pathway and the methylation pathway. The Kennedy pathway begins with the direct phosphorylation of free choline into phosphocholine followed by conversion into CDP-choline and subsequently phosphatidylcholine. It is the major synthesis route in animals. The methylation pathway involves the 3 successive methylations of phosphatidylethanolamine to form phosphatidylcholine. The first reaction of the Kennedy pathway involves the cytosol-localized enzyme choline/ethanolamine kinase catalyzing the conversion of choline into phosphocholine. Second, choline-phosphate cytidylyltransferase, localized to the endoplasmic reticulum membrane, catalyzes the conversion of phosphocholine to CDP-choline. Last, choline/ethanolaminephosphotransferase catalyzes phosphatidylcholine biosynthesis from CDP-choline. It requires either magnesium or manganese ions as cofactors. A parallel Kennedy pathway forms phosphatidylethanolamine from ethanolamine - the only difference being a different enzyme, ethanolamine-phosphate cytidylyltransferase, catalyzing the second step. Phosphatidylethanolamine is also synthesized from phosphatidylserine in the mitochondrial membrane by phosphatidylserine decarboxylase. Phosphatidylethanolamine funnels into the methylation pathway in which phosphatidylethanolamine N-methyltransferase (PEMT) then catalyzes three sequential N-methylation steps to convert phosphatidylethanolamine to phosphatidylcholine. PEMT uses S-adenosyl-L-methionine as a methyl donor.

## Proteins
Ethanolamine-phosphate cytidylyltransferase (Pcyt2, Q922E4); Ethanolamine-phosphate cytidylyltransferase (Pcyt2, Q99J50); Phosphatidylethanolamine N-methyltransferase (Pemt, Q61907); Phosphatidylethanolamine N-methyltransferase (Pemt, Q8R0I1); Choline-phosphate cytidylyltransferase; Choline/ethanolamine kinase; Choline/EthanolaminePhosphoTransferase

## Genes in the diagram
Pcyt1a, Chka, Cept1, Pisd

## Metabolites
Adenosine diphosphate; Adenosine triphosphate; Carbon dioxide; CDP-Choline; CDP-ethanolamine; Choline; Cytidine monophosphate; Cytidine triphosphate; DG(22:4(7Z,10Z,13Z,16Z)/20:3(8Z,11Z,14Z)/0:0); Ethanolamine; Hydrogen Ion; O-Phosphoethanolamine; PC(22:4(7Z,10Z,13Z,16Z)/20:3(8Z,11Z,14Z)); PE(22:4(7Z,10Z,13Z,16Z)/20:3(8Z,11Z,14Z)); PE-NMe(22:4(7Z,10Z,13Z,16Z)/20:3(8Z,11Z,14Z)); PE-NMe2(22:4(7Z,10Z,13Z,16Z)/20:3(8Z,11Z,14Z)); Phosphorylcholine; PS(22:4(7Z,10Z,13Z,16Z)/20:3(8Z,11Z,14Z)); Pyrophosphate; S-Adenosylhomocysteine; S-Adenosylmethionine

## Reactions among these elements
1. Ethanolamine + Adenosine triphosphate => O-Phosphoethanolamine + Adenosine diphosphate + Hydrogen Ion; enzyme: Choline/ethanolamine kinase (Chka)
2. Cytidine triphosphate + O-Phosphoethanolamine => Pyrophosphate + CDP-ethanolamine; enzyme: Ethanolamine-phosphate cytidylyltransferase (Pcyt2)
3. CDP-ethanolamine + DG(22:4(7Z,10Z,13Z,16Z)/20:3(8Z,11Z,14Z)/0:0) => Cytidine monophosphate + PE(22:4(7Z,10Z,13Z,16Z)/20:3(8Z,11Z,14Z)); enzyme: Choline/ethanolaminephosphotransferase
4. S-Adenosylmethionine + PE(22:4(7Z,10Z,13Z,16Z)/20:3(8Z,11Z,14Z)) => S-Adenosylhomocysteine + PE-NMe(22:4(7Z,10Z,13Z,16Z)/20:3(8Z,11Z,14Z)); enzyme: Phosphatidylethanolamine N-methyltransferase
5. PE-NMe(22:4(7Z,10Z,13Z,16Z)/20:3(8Z,11Z,14Z)) + S-Adenosylmethionine => PE-NMe2(22:4(7Z,10Z,13Z,16Z)/20:3(8Z,11Z,14Z)) + S-Adenosylhomocysteine; enzyme: Phosphatidylethanolamine N-methyltransferase
6. S-Adenosylmethionine + PE-NMe2(22:4(7Z,10Z,13Z,16Z)/20:3(8Z,11Z,14Z)) => S-Adenosylhomocysteine + PC(22:4(7Z,10Z,13Z,16Z)/20:3(8Z,11Z,14Z)); enzyme: Phosphatidylethanolamine N-methyltransferase
7. Choline + Adenosine triphosphate => Phosphorylcholine + Adenosine diphosphate; enzyme: Choline/ethanolamine kinase (Chka)
8. Phosphorylcholine + Cytidine triphosphate + Hydrogen Ion => CDP-Choline + Pyrophosphate; enzyme: Choline-phosphate cytidylyltransferase (Pcyt1a)
9. CDP-Choline + DG(22:4(7Z,10Z,13Z,16Z)/20:3(8Z,11Z,14Z)/0:0) => Cytidine monophosphate + Hydrogen Ion + PC(22:4(7Z,10Z,13Z,16Z)/20:3(8Z,11Z,14Z)); enzyme: Choline/ethanolaminephosphotransferase
10. PS(22:4(7Z,10Z,13Z,16Z)/20:3(8Z,11Z,14Z)) => PE(22:4(7Z,10Z,13Z,16Z)/20:3(8Z,11Z,14Z)) + Carbon dioxide; enzyme: Phosphatidylserine decarboxylase